One subsystem of Model Exported from COBRA Toolbox (emilpaulitz/PCM), a genome-scale metabolic model of an organism or community that the file does not name: 16 reactions and 10 genes.

1. L-cysteine:[enzyme]-cysteine sulfurtransferase, EC 2.8.1.7
   Cysteine + [Enzyme]-cysteine ⇌ L-Alanine + [Enzyme]-S-sulfanylcysteine  (chloroplast)
   Genes: lcl_OU466857.2_prot_CAH2038566.1_3412
   KEGG R07460; MetaNetX MNXR111094

2. 2-Formamido-5-phospo-ribosyl acetamide cyclo-ligase, EC 6.3.3.1
   Adenosine 5-triphosphate + 5-phosphoribosyl-N-formyl glycineamidine → Adenosine 5-diphosphate + Orthophosphate + H+, proton + 5-Aminoimidazole ribonucleotide  (chloroplast)
   Genes: TAV2_LOCUS17435 or lcl_OU466861.1_prot_CAH2064086.1_645
   Rhea 23032, 23033; KEGG R04208; MetaNetX MNXR108734

3. 2-methyl-4-amino-5-hydroxymethylpyrimidine-diphosphate:4-methyl-5-(2-phosphoethyl)-thiazole 2-methyl-4-aminopyridine-5-methenyltransferase, EC 2.5.1.3
   H+, proton + 4-Amino-5-hydroxymethyl-2-methylpyrimidine diphosphate + 4-Methyl-5-(2-phosphooxyethyl)thiazole → Diphosphate, Pyrophosphate + Thiamin monophosphate  (chloroplast)
   Genes: At1g22940
   Rhea 22328, 22329; KEGG R03223; MetaNetX MNXR188922
   Note: Imported from aragem model, gpr from Uniprot

4. 2-methyl-4-amino-5-hydroxymethylpyrimidine-diphosphate:2-(2-carboxy-4-methylthiazol-5-yl)ethyl phosphate 2-methyl-4-aminopyrimidine-5-methenyltransferase, EC 2.5.1.3
   4-Amino-5-hydroxymethyl-2-methylpyrimidine diphosphate + 2-(2-Carboxy-4-methylthiazol-5-yl)ethyl phosphate ⇌ CO2, carbon dioxide + Diphosphate, Pyrophosphate + H+, proton + Thiamin monophosphate  (chloroplast)
   Genes: At1g22940
   Rhea 47848, 47849; KEGG R10712; MetaNetX MNXR114031

5. ATP:4-amino-5-hydroxymethyl-2-methylpyrimidine 5-phosphotransferase, EC 2.7.1.49
   Adenosine 5-triphosphate + H+, proton + 4-Amino-5-hydroxymethyl-2-methylpyrimidine → Adenosine 5-diphosphate + 4-Amino-2-methyl-5-(phosphooxymethyl)pyrimidine  (chloroplast)
   Genes: At1g22940
   Rhea 23096, 23097; KEGG R03471; MetaNetX MNXR188235
   Note: Imported from aragem model, gpr from Uniprot

6. ATP:4-amino-2-methyl-5-phosphomethylpyrimidine phosphotransferase, EC 2.7.4.7
   Adenosine 5-triphosphate + 4-Amino-2-methyl-5-(phosphooxymethyl)pyrimidine → Adenosine 5-diphosphate + 2 H+, proton + 4-Amino-5-hydroxymethyl-2-methylpyrimidine diphosphate  (chloroplast)
   Genes: A0A0B2SKQ5
   Rhea 19893, 19894; KEGG R04509; MetaNetX MNXR103045
   Note: Imported from aragem model, gpr from Uniprot

7. 5-amino-1-(5-phospho-D-ribosyl)imidazole formate-lyase (decarboxylating, 4-amino-2-methyl-5-phosphomethylpyrimidine-forming), EC 4.1.99.17
   S-Adenosylmethionine + 5-Aminoimidazole ribonucleotide ⇌ Formate + L-Methionine + H+, proton + 5'-Deoxyadenosine + 4-Amino-2-methyl-5-(phosphooxymethyl)pyrimidine + CO  (chloroplast)
   Genes: At2g29630
   Rhea 24840, 24841; KEGG R03472; MetaNetX MNXR108194

8. NAD+:glycine ADP-D-ribosyltransferase (dehydroalanine-producing), EC 2.4.2.60
   NAD+ + Glycine + H+, proton + [Protein]-L-cysteine → 3 H2O, water + ADP-5-ethyl-4-methylthiazole-2-carboxylate + Nicotinamide + [Protein]-dehydroalanine  (chloroplast)
   Genes: At5g54770
   KEGG R10685; MetaNetX MNXR139808

9. thiamin monophosphate phosphohydrolase, EC 3.1.3.1, 3.1.3.100, 3.1.3.2
   H2O, water + Thiamin monophosphate → Orthophosphate + Thiamine  (chloroplast)
   Rhea 47948, 47949; KEGG R02135; MetaNetX MNXR104823
   Note: Imported from aragem model, gpr from Uniprot

10. ATP:thiamine diphosphotransferase, EC 2.7.6.2
   Adenosine 5-triphosphate + Thiamine → Adenosine 5-monophosphate + ThPP, Thiamine pyrophosphate + H+, proton  (chloroplast)
   Genes: GRMZM2G031461_T01.CDS
   Rhea 11576, 11577; KEGG R00619; MetaNetX MNXR104886
   Note: Evidence and GPR from Uniprot or BRENDA

11. R10711
   H2O, water + ADP-5-ethyl-4-methylthiazole-2-carboxylate ⇌ Adenosine 5-monophosphate + 2 H+, proton + 2-(2-Carboxy-4-methylthiazol-5-yl)ethyl phosphate  (chloroplast)
   Genes: At5g54770
   KEGG R10711; MetaNetX MNXR139812

12. unknown reaction; added to make thiamine phostphate biosynthesis possible
   H+, proton + Hydrosulfide + [Protein]-dehydroalanine → [Protein]-L-cysteine  (chloroplast)

13. thiamin diphosphate phosphohydrolase, EC 3.6.1.15
   H2O, water + ThPP, Thiamine pyrophosphate ⇌ Orthophosphate + H+, proton + Thiamin monophosphate  (chloroplast)
   Genes: unknown gene
   Rhea 27998, 27999; KEGG R00615; MetaNetX MNXR104756
   Note: Enzyme unknown. Rxn required for thiamine metabolism

14. ATP:thiamin-phosphate phosphotransferase, EC 2.7.4.16
   Adenosine 5-triphosphate + Thiamin monophosphate → Adenosine 5-diphosphate + ThPP, Thiamine pyrophosphate  (chloroplast)
   Genes: unknown gene
   Rhea 15913, 15914; KEGG R00617; MetaNetX MNXR104907
   Note: Evidence and GPR from Uniprot or BRENDA

15. thiamin hydrolase, EC 3.5.99.2
   H2O, water + Thiamine → H+, proton + 4-Amino-5-hydroxymethyl-2-methylpyrimidine + 5-(2-Hydroxyethyl)-4-methylthiazole  (chloroplast)
   Genes: unknown gene
   Rhea 17509, 17510; KEGG R02133; MetaNetX MNXR104901
   Note: Evidence and GPR from Uniprot or BRENDA

16. ATP:4-methyl-5-(2-hydroxyethyl)thiazole 2-phosphotransferase, EC 2.7.1.50
   Adenosine 5-triphosphate + 5-(2-Hydroxyethyl)-4-methylthiazole → Adenosine 5-diphosphate + H+, proton + 4-Methyl-5-(2-phosphooxyethyl)thiazole  (chloroplast)
   Genes: GRMZM2G018375_T01.CDS or GRMZM2G018375_T02.CDS
   Rhea 24212, 24213; KEGG R04448; MetaNetX MNXR100611
   Note: Evidence and GPR from Uniprot or BRENDA

Genes: lcl_OU466857.2_prot_CAH2038566.1_3412, TAV2_LOCUS17435, lcl_OU466861.1_prot_CAH2064086.1_645, At1g22940, A0A0B2SKQ5, At2g29630, At5g54770, GRMZM2G031461_T01.CDS, GRMZM2G018375_T01.CDS, GRMZM2G018375_T02.CDS

Subsystem: Thiamine metabolism